AGORA 1.03 Enterococcus dispar ATCC 51266: genome-scale metabolic model of Enterococcus dispar ATCC 51266
AGORA reconstructs the metabolism of human gut microbes semi-automatically (Magnusdottir et al. 2017, PMID 27893703).

The model has 1270 reactions, 1089 metabolites and 787 genes. Metabolites by compartment: cytosol 940, extracellular space 149.

Subsystems (reactions, genes):
- Transport, extracellular: 164, 159
- Glycerophospholipid metabolism: 164, 20
- Exchange/demand reaction: 156, 120
- Fatty acid synthesis: 113, 6
- Nucleotide interconversion: 73, 35
- Cell wall biosynthesis: 66, 29
- Glycolysis/gluconeogenesis: 33, 47
- Pyrimidine synthesis: 24, 18
- Pentose phosphate pathway: 24, 31
- Valine, leucine, and isoleucine metabolism: 23, 17
- Arginine and proline metabolism: 20, 26
- Pyruvate metabolism: 19, 27
- Peptide metabolism: 18, 3
- Glycine, serine, alanine, and threonine metabolism: 18, 19
- Folate metabolism: 18, 12
- Methionine and cysteine metabolism: 16, 14
- Starch and sucrose metabolism: 15, 18
- Pyrimidine catabolism: 15, 11
- Aminosugar metabolism: 14, 19
- NAD metabolism: 14, 10
- Citric acid cycle: 12, 12
- Histidine metabolism: 12, 11
- CoA synthesis: 11, 11
- Purine synthesis: 11, 13
- Phenylalanine metabolism: 11, 15
- Fructose and mannose metabolism: 11, 12
- Galactose metabolism: 10, 13
- Alanine and aspartate metabolism: 10, 12
- Ubiquinone and other terpenoid-quinone biosynthesis: 10, 4
- Terpenoid backbone biosynthesis: 10, 4
- Purine catabolism: 9, 8
- Lysine metabolism: 8, 5
- Reactions with no subsystem: 8, 18
- Propanoate metabolism: 7, 8
- Vitamin B6 metabolism: 7, 6
- Vitamin B12 metabolism: 7, 1
- Glutamate metabolism: 7, 11
- Pentose and glucuronate interconversions: 6, 7
- Urea cycle: 6, 5
- Thiamine metabolism: 6, 10
- Squalene and cholesterol synthesis: 5, 6
- Vitamin B2 metabolism: 5, 7
- Plant polysaccharide degradation: 5, 2
- Glyoxylate and dicarboxylate metabolism: 5, 3
- Tyrosine metabolism: 4, 6
- Nucleotide salvage pathway: 4, 4
- Glutathione metabolism: 4, 5
- Inositol phosphate metabolism: 4, 2
- Unassigned: 4, 9
- Fatty acid oxidation: 3, 5
- Tetrahydrobiopterin metabolism: 3, 2
- Cholesterol metabolism: 3, 3
- beta-Alanine metabolism: 2, 2
- Butanoate metabolism: 2, 1
- Biotin metabolism: 2, 3
- Nucleotide sugar metabolism: 2, 2
- Miscellaneous: 2, 0
- Lipopolysaccharide biosynthesis: 2, 2
- Nitrogen metabolism: 2, 2
- Selenoamino acid metabolism: 2, 2
- ROS detoxification: 2, 2
- Sulfur metabolism: 2, 4
- Benzoate degradation: 1, 1
- Methane metabolism: 1, 1
- Heme synthesis: 1, 1
- Ascorbate and aldarate metabolism: 1, 1
- tRNA Charging: 1, 1
- Biosynthesis of siderophore group nonribosomal peptides: 1, 1
- O-Glycan degradation: 1, 4
- Oxidative phosphorylation: 1, 1
- Vitamin A metabolism: 1, 3
- Lipoate metabolism: 1, 2
- Steroid metabolism: 1, 1
- Others: 1, 1
- Tryptophan metabolism: 1, 1
- CoA catabolism: 1, 1
- Bile acid synthesis: 1, 3

Biomass reaction biomass090: 0.0079397 10-Formyltetrahydrofolate + 0.0079397 2-Demethylmenaquinone 8 + 0.0079397 5-Methyltetrahydrofolate + 0.0079397 acyl carrier protein + 0.0018061 Peptidoglycan polymer (n subunits) + 0.0079397 Adenosylcobalamin + 0.0018061 Anteisoheptadecanoyllipoteichoic acid (n=24), linked, unsubstituted + 0.0018061 Anteisoheptadecanoyllipoteichoic acid (n=24), linked, N-acetyl-D-glucosamine + 0.0018061 Anteisoheptadecanoyllipoteichoic acid (n=24), linked, D-alanine substituted + 0.0018061 Anteisoheptadecanoyllipoteichoic acid (n=24), linked, glucose substituted + 0.26756 L-alanine + 0.0079397 S-Adenosyl-L-methionine + 0.1934 L-argininium(1+) + 0.14833 L-asparagine + 0.14833 L-aspartate(1-) + 41.2914 ATP + 0.0079397 calcium(2+) + 0.0079397 Chloride + 0.0085871 cardiolipin (tetraoctadecanoyl, n-C18:0) + 0.0085871 cardiolipin (14-methyl-hexadecanoyl, anteiso-C17) + 0.0085871 cardiolipin (15-methyl-hexadecanoyl, iso-C17) + 0.0079397 Coenzyme A + 0.0079397 Co2+ + 0.026124 CTP + 0.0079397 Cu2+ + 0.056954 L-cysteine + 0.016886 dATP + 0.0099905 dCTP + 0.0099905 dGTP + DNA replication + 0.016886 dTTP + 0.0079397 Flavin adenine dinucleotide oxidized + 0.0079397 Fe2+ + 0.0079397 Fe3+ + 0.26101 L-glutamine + 0.26101 L-glutamate(1-) + 0.40933 Glycine + 0.0018061 glycerol teichoic acid (n=45), linked, unsubstituted + 0.0018061 glycerol teichoic acid (n=45), linked, D-ala substituted + 0.0018061 glycerol teichoic acid (n=45), linked, glucose substituted + 0.0079397 Reduced glutathione + 0.042403 GTP + 41.257 proton + 0.081948 L-histidine + 0.0018061 Isoheptadecanoyllipoteichoic acid (n=24), linked, unsubstituted + 0.0018061 Isoheptadecanoyllipoteichoic acid (n=24), linked, N-acetyl-D-glucosamine + 0.0018061 Isoheptadecanoyllipoteichoic acid (n=24), linked, D-alanine substituted + 0.0018061 Isoheptadecanoyllipoteichoic acid (n=24), linked, glucose substituted + 0.27043 L-isoleucine + 0.0079397 potassium + 0.34746 L-leucine + 0.3237 L-lysinium(1+) + 0.1135 L-methionine + 0.0079397 magnesium + 0.0079397 Mn2+ + 0.0079397 Menaquinone 8 + 0.0079397 Nicotinamide adenine dinucleotide + 0.0079397 Nicotinamide adenine dinucleotide phosphate + 0.0085871 phosphatidylethanolamine (dioctadecanoyl, n-C18:0) + 0.0085871 Phosphatidylethanolamine (14-methyl-hexadecanoyl, anteiso-C17) + 0.0085871 Phosphatidylethanolamine (15-methyl-hexadecanoyl, iso-C17) + 0.0085871 Phosphatidylglycerol (dioctadecanoyl, n-C18:0) + 0.0085871 Phosphatidylglycerol (14-methyl-hexadecanoyl, anteiso-C17) + 0.0085871 Phosphatidylglycerol (15-methyl-hexadecanoyl, iso-C17) + 0.17619 L-phenylalanine + 0.0079397 Protoheme + 0.16103 L-proline + Protein biosynthesis + 0.0079397 Putrescine + 0.0079397 Pyridoxal 5-phosphate + 0.0079397 Ubiquinone-8 + 0.0079397 Riboflavin + RNA transcription + 0.21675 L-serine + 0.0079397 Siroheme + 0.0079397 sulfate + 0.0079397 Spermidine + 0.0018061 Stearoyllipoteichoic acid (n=24), linked, unsubstituted + 0.0018061 Stearoyllipoteichoic acid (n=24), linked, N-acetyl-D-glucosamine + 0.0018061 Stearoyllipoteichoic acid (n=24), linked, D-alanine substituted + 0.0018061 Stearoyllipoteichoic acid (n=24), linked, glucose substituted + 0.0018061 minor teichoic acid (acetylgalactosamine glucose phosphate, n=30) + 0.0079397 5,6,7,8-Tetrahydrofolate + 0.0079397 Thiamine diphosphate + 0.18684 L-threonine + 0.054496 L-tryptophan + 0.11104 L-tyrosine + 0.0018061 Undecaprenyl diphosphate + 0.028225 UTP + 0.30772 L-valine + 0.0079397 Zinc => 0.0072242 Peptidoglycan polymer (n-1 subunits) + 41.257 ADP + 0.0079397 apoprotein + Produced biomass + 0.0079397 Cobinamide + 0.0079397 5,6-Dimethylbenzimidazole + 45.354 Water + 41.2491 hydrogenphosphate + 0.1849 Diphosphate